A KEGG organism pathway
Organism: Cellvibrio sp. KY-YJ-3 (Prokaryotes > Bacteria > other Gammaproteobacteria > Cellvibrio)
Derived from the reference map by orthology, which does not show that the pathway is active here.

## Reaction sequence 1
1) D-Glucose 1-phosphate => dTDP-glucose. dTTP + D-Glucose 1-phosphate <=> Diphosphate + dTDP-glucose (R02328, EC 2.7.7.24). Catalysed by glucose-1-phosphate thymidylyltransferase: rfbA (D0B88_02975).
2) dTDP-glucose => dTDP-4-oxo-6-deoxy-D-glucose. dTDP-glucose <=> dTDP-4-oxo-6-deoxy-D-glucose + H2O (R06513, EC 4.2.1.46). Catalysed by dTDP-glucose 4,6-dehydratase: rfbB (D0B88_02970).
3) dTDP-4-oxo-6-deoxy-D-glucose <=> dTDP-4-dehydro-beta-L-rhamnose (R06514, EC 5.1.3.13). Catalysed by dTDP-4-dehydrorhamnose 3,5-epimerase: rfbC (D0B88_02985).
4) dTDP-4-dehydro-beta-L-rhamnose => dTDP-L-rhamnose. dTDP-L-rhamnose + NADP+ <=> dTDP-4-dehydro-beta-L-rhamnose + NADPH + H+ (R02777, EC 1.1.1.133). Catalysed by dTDP-4-dehydrorhamnose reductase: rfbD (D0B88_02980), D0B88_00665.

## Further reactions
* D-Glucose 1-phosphate <=> D-Glucose 6-phosphate (R08639, EC 5.4.2.2). Catalysed by phosphoglucomutase: D0B88_13470; phosphomannomutase / phosphoglucomutase: D0B88_03325.
* 1D-myo-Inositol 3-phosphate => myo-Inositol. 1D-myo-Inositol 3-phosphate + H2O <=> myo-Inositol + Orthophosphate (R01187, EC 3.1.3.25). Catalysed by myo-inositol-1(or 4)-monophosphatase: D0B88_15460.
* D-Glucose => D-Glucose 6-phosphate. ATP + D-Glucose <=> ADP + D-Glucose 6-phosphate (R00299, EC 2.7.1.2). Catalysed by glucokinase: glk (D0B88_11990).

This pathway is Streptomycin biosynthesis - Cellvibrio sp. KY-YJ-3.
KEGG pathway cek00521
Class: Metabolism > Biosynthesis of other secondary metabolites

Streptomycin is an aminocyclitol-aminoglycoside antibiotic produced by Streptomyces griseus. Streptomycin consists of aminocyclitol (streptidine), 6-deoxyhexose (streptose), and N-methyl-L-glucosamine moieties, which are formed by independent biosynthetic pathways. All of the moieties are derived from D-glucose. The streptidine moiety is synthesized via myo-inositol, which is then oxidized at C-1 and transaminated to give scyllo-inosamine. After phosphorylation, the compound is transamidinated by arginine. The same procedure is repeated at the C-3 position. The streptose moiety is made from D-glucose via a dTDP-glucose pathway. The exact biosynthetic route for the N-methyl-L-glucosamine moiety is unknown, though the biosynthetic gene cluster have been proposed.

## Modules complete in this genome
* dTDP-L-Rha biosynthesis, Glc-1P => dTDP-L-Rha (M00793)
